1283.980 (emmamglass/PATHGENN): Valine, leucine and isoleucine biosynthesis
Organism: Staphylococcus haemolyticus
16 reactions and 9 genes.
The model file names no subsystems; reactions are grouped by the subsystem or pathway that their identifiers have in BiGG, VMH, KEGG or MetaCyc, so a group may be only a fragment of its pathway.
The model names genes by KEGG entries, such as sha:SH0974. These are probably homologs, not this organism's own genes.

1. (R)-2-Methylmalate Hydro-Lyase, EC 4.2.1.35
   D-Citramalate ⇌ H2O + Citraconate  (cytosol)
   Genes: sha:SH0974 or sha:SH0973

2. 2-methylmaleate hydratase
   Citraconate + H2O ⇌ D-erythro-3-Methylmalate  (cytosol)
   Genes: sha:SH0974 or sha:SH0973

3. (2R,3S)-3-methylmalate:NAD+ oxidoreductase, EC 1.1.1.85
   NAD + D-erythro-3-Methylmalate → NADH + CO2 + 2-Oxobutyrate  (cytosol)
   Genes: sha:SH0975

4. Acetolactate Synthase, EC 2.2.1.6
   Pyruvate + H+ + 2-Oxobutyrate ⇌ CO2 + 2-Aceto-2-hydroxybutanoate  (cytosol)
   Genes: sha:SH0979 or sha:SH0461 or sha:SH0978

5. (S)-2-Aceto-2-hydroxybutanoate:NADP+ oxidoreductase (isomerizing), EC 1.1.1.86, 5.4.99.3
   2-Aceto-2-hydroxybutanoate ⇌ (R)-3-Hydroxy-3-methyl-2-oxopentanoate  (cytosol)
   Genes: sha:SH0977

6. (R)-2,3-Dihydroxy-3-methylpentanoate:NADP+ oxidoreductase, EC 1.1.1.86
   2,3-Dihydroxy-3-methylvalerate + NADP ⇌ NADPH + H+ + (R)-3-Hydroxy-3-methyl-2-oxopentanoate  (cytosol)
   Genes: sha:SH0977

7. Isopropylmalate Isomerase, EC 4.2.1.33
   3-Isopropylmalate ⇌ H2O + 2-Isopropylmaleate  (cytosol)
   Genes: sha:SH0974 or sha:SH0973

8. Isopropylmalate Isomerase, EC 4.2.1.33
   2-Isopropylmalate ⇌ 2-Isopropylmaleate + H2O  (cytosol)
   Genes: sha:SH0974 or sha:SH0973

9. (R)-2,3-Dihydroxy-3-methylbutanoate:NADP+ oxidoreductase, EC 1.1.1.86
   NADP + 2,3-Dihydroxy-isovalerate ⇌ NADPH + H+ + 2-Oxo-3-hydroxyisovalerate  (cytosol)
   Genes: sha:SH0977

10. (S)-2-Acetolactate methylmutase, EC 1.1.1.86, 5.4.99.3
   (2S)-2-hydroxy-2-methyl-3-oxobutanoate ⇌ 2-Oxo-3-hydroxyisovalerate  (cytosol)
   Genes: sha:SH0977

11. (S)-2-acetolactate pyruvate-lyase (carboxylating), EC 2.2.1.6, 4.1.3.18
   2 Pyruvate + H+ → CO2 + (2S)-2-hydroxy-2-methyl-3-oxobutanoate  (cytosol)
   Genes: sha:SH0979 or sha:SH0461 or sha:SH0978

12. (R)-2,3-Dihydroxy-3-methylbutanoate:NADP+ oxidoreductase (isomerizing), EC 1.1.1.86
   (2S)-2-hydroxy-2-methyl-3-oxobutanoate + NADPH + H+ ⇌ (2R)-2,3-dihydroxy-3-methylbutanoate + NADP  (cytosol)
   Genes: sha:SH0977

13. (R)-2,3-Dihydroxy-3-methylbutanoate hydro-lyase, EC 4.2.1.9
   (2R)-2,3-dihydroxy-3-methylbutanoate → H2O + 3-Methyl-2-oxobutanoate  (cytosol)
   Genes: sha:SH0980

14. 2-Isopropylmalate Synthase, EC 2.3.3.13, 4.1.3.12
   H2O + Acetyl-CoA + 3-Methyl-2-oxobutanoate → CoA + H+ + 2-Isopropylmalate  (cytosol)
   Genes: sha:SH0976

15. Dihydroxy-Acid Dehydratase, EC 4.2.1.9
   2,3-Dihydroxy-3-methylvalerate → H2O + 3MOP  (cytosol)
   Genes: sha:SH0980

16. (2R,3S)-3-isopropylmalate:NAD+ oxidoreductase, EC 1.1.1.85
   NAD + 3-Isopropylmalate ⇌ 2-isopropyl-3-oxosuccinate + NADH + H+  (cytosol)
   Genes: sha:SH0975

Genes: sha:SH0974, sha:SH0973, sha:SH0977, sha:SH0979, sha:SH0461, sha:SH0978, sha:SH0976, sha:SH0980, sha:SH0975